Nucleotides and nucleic acids in an organism or community that the file does not name
Subsystem of SRR9221964.asm1 (Gibbons-Lab/2021_microbiome_course_data), a genome-scale metabolic model of an organism or community that the file does not name. It holds 13 reactions and 9 genes.
The model file names no subsystems; reactions are grouped by the subsystem or pathway that their identifiers have in BiGG, VMH, KEGG or MetaCyc, so a group may be only a fragment of its pathway.

1. 3  nucleotidase  3  UMP, EC 3.1.3.6
   3 UMP + H2O ⇌ Phosphate + Uridine  (cytosol)
   Genes: k141_1844_63 or k141_1990_83

2. 3  nucleotidase  3  cMP, EC 3.1.3.6
   3 CMP + H2O ⇌ Cytidine + Phosphate  (cytosol)
   Genes: k141_1844_63 or k141_1990_83

3. 3  nucleotidase  guanosine 3  phosphate, EC 3.1.3.6
   Guanosine 3 phosphate + H2O ⇌ Guanosine + Phosphate  (cytosol)
   Genes: k141_1844_63 or k141_1990_83

4. Deoxycytidine kinase, EC 2.7.1.145, 2.7.1.213, 2.7.1.74
   ATP + Deoxycytidine → ADP + DCMP + H+  (cytosol)
   Genes: k141_1307_28 or k141_1326_80

5. Deoxyinosine kinase
   ATP + Deoxyinosine → ADP + DIMP C10H12N4O7P + H+  (cytosol)
   Genes: k141_1326_81 or k141_1803_205

6. NAD kinase  GTP, EC 2.7.1.23
   GTP + NAD+ → GDP + H+ + NADP+  (cytosol)
   Genes: k141_186_2

7. NAD kinase  dATP, EC 2.7.1.23
   DATP + NAD+ → DADP + H+ + NADP+  (cytosol)
   Genes: k141_186_2

8. NAD kinase  dGTP, EC 2.7.1.23
   DGTP + NAD+ → DGDP + H+ + NADP+  (cytosol)
   Genes: k141_186_2

9. NAD kinase  dCTP, EC 2.7.1.23
   DCTP + NAD+ → DCDP + H+ + NADP+  (cytosol)
   Genes: k141_186_2

10. NAD kinase  dTTP, EC 2.7.1.23
   DTTP + NAD+ → DTDP + H+ + NADP+  (cytosol)
   Genes: k141_186_2

11. Phosphoribosylformylglycinamidine synthase, EC 6.3.5.3
   ATP + N2-Formyl-N1-(5-phospho-D-ribosyl)glycinamide + L-Glutamine + H2O → ADP + 2-(Formamido)-N1-(5-phospho-D-ribosyl)acetamidine + L-Glutamate + 2 H+ + Phosphate  (cytosol)
   Genes: k141_1484_9

12. Phosphoribosylaminoimidazole synthetase, EC 6.3.3.1
   ATP + 2-(Formamido)-N1-(5-phospho-D-ribosyl)acetamidine → ADP + 5-amino-1-(5-phospho-D-ribosyl)imidazole + H+ + Phosphate  (cytosol)
   Genes: k141_1484_6

13. Uricase, EC 1.7.3.3
   2 H2O + O2 + Urate → Allantoin + CO2 + Hydrogen peroxide  (cytosol)

Genes: k141_1844_63, k141_1990_83, k141_1307_28, k141_1326_80, k141_1326_81, k141_1803_205, k141_186_2, k141_1484_6, k141_1484_9